One subsystem of SRR9206220.asm1 (Gibbons-Lab/2021_microbiome_course_data), a genome-scale metabolic model of an organism or community that the file does not name: 19 reactions and 21 genes.
The model file names no subsystems; reactions are grouped by the subsystem or pathway that their identifiers have in BiGG, VMH, KEGG or MetaCyc, so a group may be only a fragment of its pathway.

1. GTP cyclohydrolase II
   GTP + 3 H2O → 2 5 Diamino 6 hydroxy 4 5 phosphoribosylamino pyrimidine + Formate + 2 H+ + Diphosphate  (cytosol)
   Genes: k141_542_1

2. ATP:GTP 3'-diphosphotransferase, EC 2.7.6.5
   ATP + GTP → AMP + Guanosine 3'-diphosphate 5'-triphosphate + H+  (cytosol)
   Genes: k141_382_4

3. Lipoate-ATP adenylate transferase
   ATP + H+ + Lipoate → Lipoyl-AMP + Diphosphate  (cytosol)
   Genes: k141_2051_1

4. Nicotinamide ribonucleotide phosphohydrolase
   H2O + NMN → Phosphate + N Ribosylnicotinamide  (cytosol)
   Genes: k141_1028_2

5. Purine-nucleoside phosphorylase
   Phosphate + N Ribosylnicotinamide ⇌ Nicotinamide + Alpha-D-Ribose 1-phosphate + H+  (cytosol)
   Genes: k141_240_4

6. Nucleotide phosphatase
   Nicotinate D-ribonucleoside + Phosphate ⇌ Nicotinate + Alpha-D-Ribose 1-phosphate + H+  (cytosol)
   Genes: k141_240_4

7. Pantothenate synthase
   Beta-Alanine + ATP + (R)-Pantoate → AMP + (R)-Pantothenate + Diphosphate + H+  (cytosol)
   Genes: k141_308_1

8. Pantothenate kinase
   ATP + (R)-Pantothenate → D-4'-Phosphopantothenate + ADP + H+  (cytosol)

9. Pyridoxal kinase
   ATP + Pyridoxal → ADP + Pyridoxal 5'-phosphate + H+  (cytosol)
   Genes: k141_57_2

10. Riboflavin kinase
   ATP + Riboflavin C17H20N4O6 → ADP + FMN C17H19N4O9P + H+  (cytosol)
   Genes: k141_233_1

11. FMN adenylyltransferase
   ATP + FMN C17H19N4O9P + H+ → FAD + Diphosphate  (cytosol)
   Genes: k141_233_1

12. Riboflavin synthase
   4-(1-D-Ribitylamino)-5-aminouracil + 3,4-dihydroxy-2-butanone 4-phosphate → 6,7-Dimethyl-8-(1-D-ribityl)lumazine + 2 H2O + Phosphate  (cytosol)
   Genes: k141_763_3

13. Staphyloferrin A Mediated Iron Acquisition
   Fe2+ + Staphyloferrin A ⇌ Iron bound extracellular staphyloferrin A  (extracellular space)
   Genes: k141_2013_3

14. Staphyloferrin B Mediated Iron Acquisition
   Fe2+ + Staphyloferrin B ⇌ Iron bound extracellular staphyloferrin B  (extracellular space)
   Genes: k141_2013_3

15. O-succinylbenzoate-CoA ligase
   ATP + CoA + O-Succinylbenzoate → AMP + Diphosphate + O-Succinylbenzoyl-CoA  (cytosol)
   Genes: k141_1496_1

16. Hydrogen peroxide reductase (thioredoxin), EC 1.11.1.15, 1.11.1.16
   Hydrogen peroxide + Reduced thioredoxin → 2 H2O + Oxidized thioredoxin  (cytosol)
   Genes: k141_1044_2 or k141_1338_2 or k141_1864_1 or k141_2257_5 or k141_764_5 or (k141_1044_2 and k141_2257_5) or (k141_1338_2 and k141_2257_5) or (k141_1864_1 and k141_764_5) or (k141_1044_1 and k141_1044_2 and k141_764_5) or (k141_1044_2 and k141_1338_2 and k141_2257_5)

17. Glycine-cleavage complex
   GcvH N6-(lipoyl)lysine + Glycine + H+ → CO2 + S-Aminomethyldihydrolipoylprotein (gcvH)  (cytosol)
   Genes: k141_2034_1 and k141_206_1

18. Glycine cleavage complex
   S-Aminomethyldihydrolipoylprotein (gcvH) + 5,6,7,8-Tetrahydrofolate → Dihydrolipolprotein (gcvH) + 5,10-Methylenetetrahydrofolate + Ammonium  (cytosol)
   Genes: k141_206_1 and k141_392_3

19. Glycine-cleavage complex
   Dihydrolipolprotein (gcvH) + NAD+ ⇌ GcvH N6-(lipoyl)lysine + H+ + NADH  (cytosol)
   Genes: k141_1667_1 and k141_206_1

Genes: k141_233_1, k141_2034_1, k141_206_1, k141_392_3, k141_1667_1, k141_542_1, k141_382_4, k141_2051_1, k141_1028_2, k141_240_4, k141_308_1, k141_57_2, k141_763_3, k141_2013_3, k141_1496_1, k141_1044_2, k141_1338_2, k141_1864_1, k141_2257_5, k141_764_5, k141_1044_1

Subsystem: Cofactor and Prosthetic Group Metabolism